One carbon pool by folate in an organism or community that the file does not name
Subsystem of 2014_05_09_dde_model (marichards/methanococcus), a genome-scale metabolic model of an organism or community that the file does not name. It holds 3 reactions and 1 gene.
The model file names no subsystems; reactions are grouped by the subsystem or pathway that their identifiers have in BiGG, VMH, KEGG or MetaCyc, so a group may be only a fragment of its pathway.

1. 5,6,7,8-Tetrahydrofolate:NADP+ oxidoreductase (rxn00686_c0), EC 1.5.1.3
   H + NADPH + Dihydrofolate → NADP + Tetrahydrofolate  (cytosol)

2. 5-methyltetrahydrofolate:NAD+ oxidoreductase (rxn04954_c0), EC 1.5.1.20
   H + NADH + 5-10-Methylenetetrahydrofolate → NAD + 5-Methyltetrahydrofolate  (cytosol)
   Genes: mmp0981

3. dihydrofolate reductase (rxn12649_c0), EC 1.5.1.3
   2 H + 2 NADPH + Folate → 2 NADP + Tetrahydrofolate  (cytosol)